Peptidoglycan biosynthesis in Dorea longicatena 2 (metagenomic species pangenome msp_0530)
Subsystem of Gut microbiome atlas model msp_0530, a genome-scale metabolic model of Dorea longicatena 2 (metagenomic species pangenome msp_0530). It holds 8 reactions.
The model file names no subsystems; reactions are grouped by the subsystem or pathway that their identifiers have in BiGG, VMH, KEGG or MetaCyc, so a group may be only a fragment of its pathway.

1. UDP-N-acetylmuramoyl-L-alanyl-D-glutamyl-L-lysine:alanyl-D-alanine, EC 6.3.2.10
   ATP + Ala-Ala + UDP-N-acetylmuramoyl-L-alanyl-D-glutamyl-L-lysine → ADP + Phosphate + H+ + UDP-N-acetylmuramoyl-L-alanyl-D-glutamyl-L-lysyl-D-alanyl-D-alanine  (cytosol)

2. UDP-N-acetylmuramoyl-L-alanyl-D-glutamyl-L-lysine:alanyl-D-alanine, EC 6.3.2.10
   ATP + Ala-Ala + UDP-N-acetylmuramoyl-L-alanyl-gamma-D-glutamyl-L-lysine → ADP + Phosphate + H+ + UDPMurAc(oyl-L-Ala-D-gamma-Glu-L-Lys-D-Ala-D-Ala)  (cytosol)

3. UDPMurAc(oyl-L-Ala-D-gamma-Glu-L-Lys-D-Ala-D-Ala):undecaprenyl-, EC 2.7.8.13
   Undecaprenylphosphate + UDPMurAc(oyl-L-Ala-D-gamma-Glu-L-Lys-D-Ala-D-Ala) ⇌ UMP + MurAc(oyl-L-Ala-D-gamma-Glu-L-Lys-D-Ala-D-Ala)-diphospho- undecaprenol  (cytosol)

4. UDPMurAc(oyl-L-Ala-D-gamma-Glu-L-Lys-D-Ala-D-Ala):undecaprenyl-, EC 2.7.8.13
   Undecaprenylphosphate + UDP-N-acetylmuramoyl-L-alanyl-D-glutamyl-6-carboxy-L-lysyl-D-alanyl- D-alanine ⇌ UMP + Undecaprenyl-diphospho-N-acetylmuramoyl-L-alanyl-D-glutamyl-meso-2-6-diaminopimeloyl-D-alanyl-D-alanine  (cytosol)

5. UDP-N-acetylglucosamine-N-acetylmuramyl-(pentapeptide)pyrophosphoryl-undecaprenol N-acetylglucosamine transferase, EC 2.4.1.227
   UDP-N-acetylglucosamine + Undecaprenyl-diphospho-N-acetylmuramoyl-L-alanyl-D-glutamyl-meso-2-6-diaminopimeloyl-D-alanyl-D-alanine ⇌ UDP + Undecaprenyl-diphospho-N-acetylmuramoyl--N-acetylglucosamine-L-ala-D-glu-meso-2-6-diaminopimeloyl-D-ala-D-ala  (cytosol)

6. UDP-N-acetylglucosamine-N-acetylmuramyl-(pentapeptide)pyrophosphoryl-undecaprenol N-acetylglucosamine transferase, EC 2.4.1.227
   UDP-N-acetylglucosamine + MurAc(oyl-L-Ala-D-gamma-Glu-L-Lys-D-Ala-D-Ala)-diphospho- undecaprenol ⇌ UDP + Undecaprenyl-diphospho-N-acetylmuramoyl-(N-acetylglucosamine)-L-alanyl-gamma-D-glutamyl-L-lysyl-D-alanyl-D-alanine  (cytosol)

7. Undecaprenyl-diphospho-N-acetylmuramoyl-(N-acetylglucosamine)-, EC 6.3.1.2
   ATP + NH3 + Undecaprenyl-diphospho-N-acetylmuramoyl-(N-acetylglucosamine)-L-alanyl-gamma-D-glutamyl-L-lysyl-D-alanyl-D-alanine → ADP + Phosphate + H+ + Undecaprenyl-diphospho-N-acetylmuramoyl-(N-acetylglucosamine)-L-alanyl-D-isoglutaminyl-L-lysyl-D-alanyl-D-alanine  (cytosol)

8. Undecaprenyl-diphosphate phosphohydrolase, EC 3.6.1.27
   H2O + Bactoprenyl diphosphate → Phosphate + H+ + Undecaprenylphosphate  (cytosol)